Polyketide sugar unit biosynthesis - Dickeya fangzhongdai ND14b
KEGG pathway ced00523
Organism: Dickeya fangzhongdai ND14b (Prokaryotes > Bacteria > Enterobacteria > Dickeya)
The steps and any description are KEGG's general ones. This genome's genes are matched to them by orthology.
Class: Metabolism > Metabolism of terpenoids and polyketides

dTDP-L-Rha biosynthesis, Glc-1P => dTDP-L-Rha (module M00793, complete in this genome)
1. D-Glucose 1-phosphate => dTDP-glucose. dTTP + D-Glucose 1-phosphate <=> Diphosphate + dTDP-glucose (R02328, EC 2.7.7.24). Catalysed by glucose-1-phosphate thymidylyltransferase: LH89_05555.
2. dTDP-glucose => dTDP-4-oxo-6-deoxy-D-glucose. dTDP-glucose <=> dTDP-4-oxo-6-deoxy-D-glucose + H2O (R06513, EC 4.2.1.46). Catalysed by dTDP-glucose 4,6-dehydratase: LH89_05560.
3. dTDP-4-oxo-6-deoxy-D-glucose <=> dTDP-4-dehydro-beta-L-rhamnose (R06514, EC 5.1.3.13). Catalysed by dTDP-4-dehydrorhamnose 3,5-epimerase: LH89_05550.
4. dTDP-4-dehydro-beta-L-rhamnose => dTDP-L-rhamnose. dTDP-L-rhamnose + NADP+ <=> dTDP-4-dehydro-beta-L-rhamnose + NADPH + H+ (R02777, EC 1.1.1.133). Catalysed by dTDP-4-dehydrorhamnose reductase: LH89_05545.

Modules complete in this genome
- dTDP-L-Rha biosynthesis, Glc-1P => dTDP-L-Rha (M00793)
